A KEGG organism pathway
Organism: Neorhizobium sp. NCHU2750 (Prokaryotes > Bacteria > Alphaproteobacteria > Neorhizobium)
Derived from the reference map by orthology, which does not show that the pathway is active here.

[Reactions]
* L-Selenocysteine => L-Alanine + Hydrogen selenide. L-Selenocysteine + Reduced acceptor <=> Hydrogen selenide + L-Alanine + Acceptor (R03599, EC 4.4.1.16). Catalysed by cysteine desulfurase / selenocysteine lyase: sufS (NCHU2750_18030).
* Selenate => Adenylyl selenate. ATP + Selenate <=> Diphosphate + Adenylyl selenate (R04929, EC 2.7.7.4). Catalysed by sulfate adenylyltransferase subunit 1: cysN (NCHU2750_06510); sulfate adenylyltransferase subunit 2: cysD (NCHU2750_06520).
* L-Selenocysteine => L-Selenocystathionine. O-Phosphorylhomoserine + L-Selenocysteine <=> L-Selenocystathionine + Orthophosphate (R04944, EC 2.5.1.48). Catalysed by cystathionine gamma-synthase: metB (NCHU2750_49230), metB (NCHU2750_43550).
* L-Selenocystathionine => Selenohomocysteine. L-Selenocystathionine + H2O <=> Selenohomocysteine + Ammonia + Pyruvate (R04941, EC 4.4.1.13). Catalysed by cysteine-S-conjugate beta-lyase: metC (NCHU2750_20340).
* Selenohomocysteine => L-Selenomethionine. Selenohomocysteine + 5-Methyltetrahydropteroyltri-L-glutamate <=> L-Selenomethionine + Tetrahydropteroyltri-L-glutamate (R09365, EC 2.1.1.13). Catalysed by 5-methyltetrahydrofolate--homocysteine methyltransferase: metH (NCHU2750_21780), metH (NCHU2750_15770), metH (NCHU2750_15870).
* L-Selenomethionine => Selenomethionyl-tRNA(Met). ATP + L-Selenomethionine + tRNA(Met) <=> AMP + Diphosphate + Selenomethionyl-tRNA(Met) (R04773, EC 6.1.1.10). Catalysed by methionyl-tRNA synthetase: metS (NCHU2750_17800).
* L-Selenocysteine => L-Selenocystathionine. O-Succinyl-L-homoserine + L-Selenocysteine <=> L-Selenocystathionine + Succinate (R04946, EC 2.5.1.48). Catalysed by cystathionine gamma-synthase: metB.
* Selenite => Hydrogen selenide. Hydrogen selenide + 3 NADP+ + 3 H2O <=> Selenite + 3 NADPH + 5 H+ (R03596, EC 1.8.1.9). Catalysed by thioredoxin reductase (NADPH): trxB (NCHU2750_22480), trxB (NCHU2750_31310).
* Methylselenic acid => Methaneselenol. 2 NADPH + 2 H+ + Methylselenic acid <=> 2 NADP+ + 2 H2O + Methaneselenol (R09372, EC 1.8.1.9). Catalysed by thioredoxin reductase (NADPH): trxB.

This pathway is Selenocompound metabolism - Neorhizobium sp. NCHU2750.
KEGG pathway nen00450
Class: Metabolism > Metabolism of other amino acids
